AGORA2 Arcobacter butzleri JV22: Drug metabolism
Organism: Arcobacter butzleri JV22
4 reactions and 1 gene.

- Chloramphenicol + H+ + NADPH ⇌ H2O + NADP+ + Nitrosochloramphenicol in the cytosol. Chloramphenicol Microbiota nitroreduction, encoded by 888827.3.662.peg.
- 4 H+ [cytosol] + 0.5 O2 [cytosol] + Ubiquinol-8 [cytosol] → H2O [cytosol] + 4 H+ [periplasm] + Ubiquinone-8 [cytosol]. Cytochrome Cbb3 oxidase (Ubiquinol), periplasmatic, no gene assigned.
- Clonazepam + 3 H+ + 3 NADPH ⇌ 7-Aminoclonazepam + 2 H2O + 3 NADP+ in the cytosol. Clonazepam Microbiota nitroreduction, encoded by 888827.3.662.peg.
- 3 H+ + 3 NADPH + Nitrazepam, Benzalin, Neozepam ⇌ 7-Amino Nitrozepam + 2 H2O + 3 NADP+ in the cytosol. Nitrazepam Microbiota nitroreduction, encoded by 888827.3.662.peg.